# Selenocompound metabolism - Limnohabitans sp. DCL3
KEGG pathway lik00450
Organism: Limnohabitans sp. DCL3 (Prokaryotes > Bacteria > Betaproteobacteria > Limnohabitans)
Projected from a reference pathway through KEGG orthologs, so not all of it need apply to this organism.
Only part of this genome's gene assignments is listed here.
Class: Metabolism > Metabolism of other amino acids

[Reactions]
Selenate => Adenylyl selenate. ATP + Selenate <=> Diphosphate + Adenylyl selenate (R04929, EC 2.7.7.4). Catalysed by sulfate adenylyltransferase subunit 2: cysD (ACHEXK_08590).
